Tetrahydrobiopterin metabolism in Streptococcus agalactiae GB00111
Subsystem of AGORA2 Streptococcus agalactiae GB00111, a genome-scale metabolic model of Streptococcus agalactiae GB00111, version 2.01. It holds 4 reactions and 4 genes.

- GTP + H2O → 7,8-dihydroneopterin 3-triphosphate(4-) + Formate + H+ in the cytosol. GTP Cyclohydrolase I (EC 3.5.4.16), encoded by 1154902.3.1029_1.peg. Rhea 17476; KEGG R00424; MetaNetX MNXR100453.
- 4a-hydroxytetrahydrobiopterin → 6,7-dihydrobiopterin + H2O in the cytosol. Tetrahydrobiopterin-4A-Carbinolamine Dehydratase, encoded by WP_000403409.1. MetaNetX MNXR104802.
- 6,7-dihydrobiopterin + H+ + NADH → NAD+ + 5,6,7,8-tetrahydrobiopterin in the cytosol. 6, 7-Dihydropteridine Reductase (EC 1.5.1.34), encoded by SAG0311_RS116870 or SAG0311_RS120280. MetaNetX MNXR97436.
- 6,7-dihydrobiopterin + H+ + NADPH → NADP+ + 5,6,7,8-tetrahydrobiopterin in the cytosol. NADPH:6, 7-Dihydropteridine Oxidoreductase Ec:1.5.1.34, encoded by SAG0311_RS120280 or SAG0311_RS116870. MetaNetX MNXR105334.